Gut microbiome atlas model msp_0649: Glycolysis / Gluconeogenesis
Organism: Acidaminococcus sp. Marseille-P4266 (metagenomic species pangenome msp_0649)
15 reactions.
The model file names no subsystems; reactions are grouped by the subsystem or pathway that their identifiers have in BiGG, VMH, KEGG or MetaCyc, so a group may be only a fragment of its pathway.

1. ATP:oxaloacetate carboxy-lyase (transphosphorylating) (rxn00247), EC 4.1.1.49
   ATP + Oxaloacetate + H+ => ADP + CO2 + Phosphoenolpyruvate  (cytosol)

2. ATP:pyruvate O2-phosphotransferase (rxn00148), EC 2.7.1.40
   ADP + Phosphoenolpyruvate => ATP + Pyruvate  (cytosol)

3. pyruvate:thiamin diphosphate acetaldehydetransferase (rxn00011), EC 1.2.4.1, 2.2.1.6, 4.1.1.1
   Pyruvate + TPP + H+ => CO2 + 2-Hydroxyethyl-ThPP  (cytosol)

4. (S)-Lactate:NAD+ oxidoreductase (rxn00499), EC 1.1.1.27
   NADH + Pyruvate + H+ => NAD + L-Lactate  (cytosol)

5. pyruvate:ferredoxin 2-oxidoreductase (CoA-acetylating) (rxn13974), EC 1.2.7.1
   CoA + Pyruvate + 2 Oxidizedferredoxin => CO2 + Acetyl-CoA + 2 H+ + 2 Reducedferredoxin  (cytosol)

6. 2-Phospho-D-glycerate hydro-lyase (rxn00459), EC 4.2.1.11
   2-Phospho-D-glycerate <=> H2O + Phosphoenolpyruvate  (cytosol)

7. Ethanol:NAD+ oxidoreductase (rxn00543), EC 1.1.1.1, 1.1.1.71
   NAD + Ethanol <=> NADH + H+ + Acetaldehyde  (cytosol)

8. Acetaldehyde:NAD+ oxidoreductase (rxn00506), EC 1.2.1.3, 1.2.1.5
   H2O + NAD + Acetaldehyde => NADH + Acetate + 2 H+  (cytosol)

9. Acetate:CoA ligase (AMP-forming) (rxn00175), EC 6.2.1.1
   ATP + CoA + Acetate + H+ => PPi + AMP + Acetyl-CoA  (cytosol)

10. alpha-D-Glucose 1-phosphate 1,6-phosphomutase (rxn00704), EC 5.4.2.2, 5.4.2.5
   Glucose-1-phosphate <=> D-glucose-6-phosphate  (cytosol)

11. alpha-D-Glucose 6-phosphate ketol-isomerase (rxn01977), EC 5.1.3.15, 5.3.1.9
   D-glucose-6-phosphate <=> beta-D-Glucose 6-phosphate  (cytosol)

12. beta-D-Glucose 6-phosphate ketol-isomerase (rxn02380), EC 5.3.1.9
   beta-D-Glucose 6-phosphate <=> D-fructose-6-phosphate  (cytosol)

13. D-Glyceraldehyde-3-phosphate ketol-isomerase (rxn00747), EC 5.3.1.1
   Glyceraldehyde3-phosphate <=> Glycerone-phosphate  (cytosol)

14. D-Glyceraldehyde-3-phosphate:NAD+ oxidoreductase(phosphorylating) (rxn00781), EC 1.2.1.12, 1.2.1.13, 1.2.1.59
   NAD + Phosphate + Glyceraldehyde3-phosphate <=> NADH + 1,3-Bisphospho-D-glycerate  (cytosol)

15. 2-Phospho-D-glycerate 2,3-phosphomutase (rxn01106), EC 5.4.2.1, 5.4.2.4
   2-Phospho-D-glycerate <=> 3-Phosphoglycerate  (cytosol)